Pathway: Sulfur cycle - Bradyrhizobium vignae
KEGG pathway bvz01320
Organism: Bradyrhizobium vignae (Prokaryotes > Bacteria > Alphaproteobacteria > Bradyrhizobium)
Projected from a reference pathway through KEGG orthologs, so not all of it need apply to this organism.
Class: Pathway map

## Assimilatory sulfate reduction, sulfate => H2S (module M00176, complete in this genome)
1) Sulfate => Adenylyl sulfate. ATP + Sulfate <=> Diphosphate + Adenylyl sulfate (R00529, EC 2.7.7.4). Catalysed by bifunctional enzyme CysN/CysC: BRAD3257_8162; sulfate adenylyltransferase subunit 2: cysD (BRAD3257_8161).
2) Adenylyl sulfate => 3'-Phosphoadenylyl sulfate. ATP + Adenylyl sulfate <=> ADP + 3'-Phosphoadenylyl sulfate (R00509, EC 2.7.1.25). Catalysed by bifunctional enzyme CysN/CysC: BRAD3257_8162.
3) 3'-Phosphoadenylyl sulfate => Sulfite. Thioredoxin + 3'-Phosphoadenylyl sulfate <=> Thioredoxin disulfide + Sulfite + Adenosine 3',5'-bisphosphate (R02021, EC 1.8.4.8). Catalysed by phosphoadenosine phosphosulfate reductase: cysH (BRAD3257_8156).
4) Sulfite => Hydrogen sulfide. Hydrogen sulfide + 3 NADP+ + 3 H2O <=> Sulfite + 3 NADPH + 3 H+ (R00858, EC 1.8.1.2). Catalysed by sulfite reductase (NADPH) flavoprotein alpha-component: BRAD3257_4444; sulfite reductase (NADPH) hemoprotein beta-component: BRAD3257_8158.

## Further reactions
* Thiosulfate => Sulfate. Thiosulfate + 5 H2O + 8 Ferricytochrome c <=> 2 Sulfate + 8 Ferrocytochrome c + 10 H+ (R10151). Catalysed by L-cysteine S-thiosulfotransferase: soxA (BRAD3257_5961), soxA (BRAD3257_8719); L-cysteine S-thiosulfotransferase: BRAD3257_5958, BRAD3257_8716; S-sulfosulfanyl-L-cysteine sulfohydrolase: BRAD3257_8721; sulfur-oxidizing protein SoxY: BRAD3257_2951, BRAD3257_5959, BRAD3257_8717; sulfur-oxidizing protein SoxZ: BRAD3257_5960, soxZ (BRAD3257_8718).
* Hydrogen sulfide => Sulfur. Hydrogen sulfide + 2 Ferricytochrome c <=> Sulfur + 2 Ferrocytochrome c + 2 H+ (R09499, EC 1.8.2.3). Catalysed by sulfide dehydrogenase [flavocytochrome c] flavoprotein chain: fccB (BRAD3257_5957).
* Hydrogen sulfide => L-Cysteine. O-Acetyl-L-serine + Hydrogen sulfide <=> L-Cysteine + Acetate (R00897, EC 2.5.1.47). Catalysed by cysteine synthase: BRAD3257_0541, cysK (BRAD3257_4381), BRAD3257_4550, BRAD3257_6578.

## Modules complete in this genome
* Cysteine biosynthesis, serine => cysteine (M00021)
* Assimilatory sulfate reduction, sulfate => H2S (M00176)
* Sulfur oxidation, SOX system, thiosulfate => sulfate (M00595)
